Gut microbiome atlas model msp_1234: Drug metabolism - other enzymes
Organism: Parvimonas micra (metagenomic species pangenome msp_1234)
11 reactions.
The model file names no subsystems; reactions are grouped by the subsystem or pathway that their identifiers have in BiGG, VMH, KEGG or MetaCyc, so a group may be only a fragment of its pathway.

- NH3 + Doxifluridine → H2O + H+ + 5'-Deoxy-5-fluorocytidine in the cytosol. 5'-deoxy-5-fluorocytidine aminohydrolase (EC 3.5.4.5), no gene assigned.
- H2O + 5-Fluorodihydrouracil → H+ + 2-Fluoro-3-ureidopropionic acid in the cytosol. 5,6-dihydro-5-fluorouracil amidohydrolase (EC 3.5.2.2), no gene assigned.
- Ribose 1-phosphate + 5-FU ⇌ Phosphate + H+ + 5-Fluorouridine in the cytosol. 5-fluorouridine:phosphate alpha-D-ribosyltransferase (EC 2.4.2.3), no gene assigned.
- ATP + 5-Fluorouridine ⇌ ADP + 5-Fluorouridine monophosphate in the cytosol. ATP:5-fluorouridine 5'-phosphotransferase (EC 2.7.1.48), no gene assigned.
- PRPP + 5-FU → PPi + 5-Fluorouridine monophosphate in the cytosol. 5-fluorouridine monophosphate:diphosphate (EC 2.4.2.10), no gene assigned.
- ATP + Floxuridine → ADP + 5-Fluorodeoxyuridine monophosphate in the cytosol. ATP:5-fluorodeoxyuridine 5'-phosphotransferase (EC 2.7.1.21), no gene assigned.
- PRPP + Mercaptopurine ⇌ PPi + 6-Thioinosine 5'-monophosphate in the cytosol. 6-thioinosine 5'-monophosphate:diphosphate (EC 2.4.2.8), no gene assigned.
- H2O + NAD + 6-Thioinosine 5'-monophosphate ⇌ NADH + H+ + 6-Thioxanthine 5'-monophosphate in the cytosol. 6-thioinosine 5'-monophosphate:NAD+ oxidoreductase (EC 1.1.1.205), no gene assigned.
- PRPP + 6-Methylmercaptopurine → PPi + 6-Methylthioinosine-5'-monophosphate in the cytosol. 6-methylthiopurine 5'-monophosphate ribonucleotide:diphosphate (EC 2.4.2.8), no gene assigned.
- PRPP + Thioguanine ⇌ PPi + 6-Thioguanosine monophosphate in the cytosol. 6-thioguanosine monophosphate:diphosphate (EC 2.4.2.8), no gene assigned.
- PPi + AMP + L-Glutamate + H+ + 6-Thioguanosine monophosphate → H2O + ATP + L-Glutamine + 6-Thioxanthine 5'-monophosphate in the cytosol. 6-thioxanthine 5'-monophosphate:L-glutamine amido-ligase (EC 6.3.5.2), no gene assigned.